Arginine and proline metabolism in an organism or community that the file does not name
Subsystem of SRR9206489.asm1 (Gibbons-Lab/2021_microbiome_course_data), a genome-scale metabolic model of an organism or community that the file does not name. It holds 30 reactions and 20 genes.
The model file names no subsystems; reactions are grouped by the subsystem or pathway that their identifiers have in BiGG, VMH, KEGG or MetaCyc, so a group may be only a fragment of its pathway.

1. 4-aminobutyrate transaminase (ABTA), EC 2.6.1.19
   4-Aminobutanoate + 2-Oxoglutarate → L-Glutamate + Succinic semialdehyde  (cytosol)
   Genes: k141_7_79

2. Acetylornithine transaminase (ACOTA), EC 2.6.1.11
   N2-Acetyl-L-ornithine + 2-Oxoglutarate ⇌ N-Acetyl-L-glutamate 5-semialdehyde + L-Glutamate  (cytosol)
   Genes: k141_7_79

3. N-acetyl-g-glutamyl-phosphate reductase (AGPR), EC 1.2.1.38
   N-Acetyl-L-glutamate 5-semialdehyde + NADP+ + Phosphate ⇌ N-Acetyl-L-glutamyl 5-phosphate + H+ + NADPH  (cytosol)
   Genes: k141_7_80

4. N-acetylornithine deacetylase (NACODA)
   N-Acetyl-L-glutamate 5-semialdehyde + H2O → Acetate + L-Glutamate 5-semialdehyde  (cytosol)
   Genes: k141_67_149

5. L-glutamate 5-semialdehyde dehydratase (spontaneous) (G5SADs)
   L-Glutamate 5-semialdehyde → 1-Pyrroline-5-carboxylate + H2O + H+  (cytosol)
   Genes: none (spontaneous)

6. Pyrroline-5-carboxylate reductase (P5CR), EC 1.5.1.2
   1-Pyrroline-5-carboxylate + 2 H+ + NADPH → NADP+ + L-Proline  (cytosol)
   Genes: k141_63_10 or k141_7_78

7. Pyrroline-5-carboxylate reductase(nadh) (P5CRx), EC 1.5.1.2, 1.5.99.8
   1-Pyrroline-5-carboxylate + 2 H+ + NADH → NAD+ + L-Proline  (cytosol)
   Genes: k141_63_10 or k141_7_78

8. Ornithine transaminase (ORNTA), EC 2.6.1.13
   2-Oxoglutarate + Ornithine ⇌ L-Glutamate 5-semialdehyde + L-Glutamate  (cytosol)
   Genes: k141_7_79

9. Glutamate 5-kinase (GLU5K), EC 2.7.2.11
   ATP + L-Glutamate → ADP + L-Glutamate 5-phosphate  (cytosol)
   Genes: k141_115_33 or k141_115_34

10. Glutamate-5-semialdehyde dehydrogenase (G5SD), EC 1.2.1.41
   L-Glutamate 5-phosphate + H+ + NADPH → L-Glutamate 5-semialdehyde + NADP+ + Phosphate  (cytosol)
   Genes: k141_115_34

11. Glutamate 5 semialdehyde dehydrogenase (G5SD2), EC 1.2.1.41
   L-Glutamate 5-phosphate + H+ + NADH → L-Glutamate 5-semialdehyde + NAD+ + Phosphate  (cytosol)
   Genes: k141_115_34

12. Acetylglutamate kinase (ACGK), EC 2.7.2.8
   N-Acetyl-L-glutamate + ATP → N-Acetyl-L-glutamyl 5-phosphate + ADP  (cytosol)
   Genes: k141_121_23

13. Acetylornithine deacetylase (ACODA), EC 3.5.1.14, 3.5.1.16
   N2-Acetyl-L-ornithine + H2O → Acetate + Ornithine  (cytosol)
   Genes: k141_67_149

14. Ornithine carbamoyltransferase (OCBT), EC 2.1.3.3
   Carbamoyl phosphate + Ornithine ⇌ L-Citrulline + H+ + Phosphate  (cytosol)
   Genes: k141_115_35

15. Argininosuccinate synthase (ARGSS), EC 6.3.4.5
   L-Aspartate + ATP + L-Citrulline → AMP + N(omega)-(L-Arginino)succinate + H+ + Diphosphate  (cytosol)
   Genes: k141_115_19 or k141_7_81

16. Argininosuccinate lyase (ARGSL), EC 4.3.2.1
   N(omega)-(L-Arginino)succinate ⇌ L-Arginine + Fumarate  (cytosol)
   Genes: k141_115_19

17. Arginine decarboxylase (ARGDC), EC 4.1.1.19
   L-Arginine + H+ → Agmatine + CO2  (cytosol)
   Genes: k141_121_24

18. L Arginine pyruvate transaminase (ARUH), EC 2.6.1.84
   L-Arginine + Pyruvate ⇌ 2-Oxoarginine + L-Alanine  (cytosol)
   Genes: k141_121_43

19. Aminopeptidase (pro-gly) (AMPTASEPG)
   H2O + L-Prolinylglycine → Glycine + L-Proline  (cytosol)
   Genes: k141_15_41 or k141_90_12

20. Arginine decarboxylase (ARGDCpp), EC 4.1.1.19
   L-Arginine + H+ → Agmatine + CO2  (periplasm)
   Genes: k141_121_24

21. Carbamoyl-phosphate synthase (glutamine-hydrolysing) (CBPS), EC 6.3.5.5
   2 ATP + L-Glutamine + H2O + Bicarbonate → 2 ADP + Carbamoyl phosphate + L-Glutamate + 2 H+ + Phosphate  (cytosol)
   Genes: k141_50_21 or k141_50_22 or (k141_47_35 and k141_50_21) or (k141_50_21 and k141_50_22)

22. L hydroxyproline reductase  NAD (HPROa), EC 1.5.1.12, 1.5.1.2
   L 1 Pyrroline 3 hydroxy 5 carboxylate + 2 H+ + NADH → Trans 4 Hydroxy L proline + NAD+  (cytosol)
   Genes: k141_63_10

23. L hydroxyproline reductase  NADP (HPROb), EC 1.5.1.12, 1.5.1.2
   L 1 Pyrroline 3 hydroxy 5 carboxylate + 2 H+ + NADPH ⇌ Trans 4 Hydroxy L proline + NADP+  (cytosol)
   Genes: k141_63_10

24. 5-methylthioribose kinase (MTRK), EC 2.7.1.100
   5-Methylthio-D-ribose + ATP → 5-Methylthio-5-deoxy-D-ribose 1-phosphate + ADP + H+  (cytosol)

25. 5-methylthioribose-1-phosphate isomerase (MTRI), EC 5.3.1.23
   5-Methylthio-5-deoxy-D-ribose 1-phosphate ⇌ 5-Methylthio-5-deoxy-D-ribulose 1-phosphate  (cytosol)

26. 5-Methylthio-5-deoxy-D-ribulose 1-phosphate dehydratase (MDRPD), EC 4.2.1.109
   5-Methylthio-5-deoxy-D-ribulose 1-phosphate → 2,3-diketo-5-methylthio-1-phosphopentane + H2O  (cytosol)

27. PY5CCR
   L 1 Pyrroline 3 hydroxy 5 carboxylate + NADH + 2 H+ → Trans 4 Hydroxy L proline + NAD+  (cytosol)
   Genes: k141_63_10

28. PY5CCR2
   L 1 Pyrroline 3 hydroxy 5 carboxylate + NADPH + 2 H+ → Trans 4 Hydroxy L proline + NADP+  (cytosol)
   Genes: k141_63_10

29. PY5CDHE
   L 1 Pyrroline 3 hydroxy 5 carboxylate + 2 H2O + NADP+ → L erythro 4 Hydroxyglutamate + H+ + NADPH  (cytosol)

30. L erythro 4 Hydroxyglutamate2 oxoglutarate aminotransferase (EHGLAT), EC 2.6.1.23
   2-Oxoglutarate + L erythro 4 Hydroxyglutamate → 4 Hydroxy 2 oxoglutarate + L-Glutamate  (cytosol)
   Genes: k141_57_33 or k141_60_11

Genes: k141_7_79, k141_121_23, k141_67_149, k141_7_80, k141_15_41, k141_90_12, k141_121_24, k141_115_19, k141_7_81, k141_121_43, k141_50_21, k141_50_22, k141_47_35, k141_57_33, k141_60_11, k141_115_34, k141_115_33, k141_63_10, k141_115_35, k141_7_78